Lactobacillus backii strain TMW 1.1988 (Tjmoutinho/Lactobacillus): Reactions with no subsystem (part 1 of 2)
Organism: Loigolactobacillus backii
261 reactions and 207 genes.

reaction | equation | compartment | EC | gene rule | PMID
N-Acyl-L-aspartate amidohydrolase | H2O + N-Acyl-L-aspartate ⇌ L-Aspartate + Carboxylic acid | cytosol | 3.5.1.15 | 375175_._19_._peg_._1571 or 375175_._19_._peg_._1572 | -
aminopeptidase | H2O + gly-asp-L ⇌ Glycine + L-Aspartate | cytosol | 3.4.13.18 | (375175_._19_._peg_._1941 or 375175_._19_._peg_._199) or 375175_._19_._peg_._659 | -
Gly-Phe aminopeptidase | H2O + Gly-Phe ⇌ Glycine + L-Phenylalanine | cytosol | 3.4.11.2 | (375175_._19_._peg_._1941 or 375175_._19_._peg_._199) or 375175_._19_._peg_._659 | -
aminopeptidase | H2O + L-alanylglycine ⇌ Glycine + L-Alanine | cytosol | 3.4.13.18 | (375175_._19_._peg_._1941 or 375175_._19_._peg_._199) or 375175_._19_._peg_._659 | -
Gly-Try aminopeptidase | H2O + Gly-Tyr ⇌ Glycine + L-Tyrosine | cytosol | 3.4.11.2 | (375175_._19_._peg_._1941 or 375175_._19_._peg_._199) or 375175_._19_._peg_._659 | -
aminopeptidase | H2O + Gly-Gln ⇌ Glycine + L-Glutamine | cytosol | 3.4.13.18 | (375175_._19_._peg_._1941 or 375175_._19_._peg_._199) or 375175_._19_._peg_._659 | -
Gly-Cys aminopeptidase | H2O + Gly-Cys ⇌ Glycine + L-Cysteine | cytosol | 3.4.11.2 | (375175_._19_._peg_._1941 or 375175_._19_._peg_._199) or 375175_._19_._peg_._659 | -
methionyl aminopeptidase | H2O + gly-glu-L ⇌ L-Glutamate + Glycine | cytosol | - | (375175_._19_._peg_._1941 or 375175_._19_._peg_._199) or 375175_._19_._peg_._659 | -
10-Formyltetrahydrofolate:L-glutamate ligase (ADP-forming) | ATP + L-Glutamate + 10-Formyltetrahydrofolate → ADP + Phosphate + H+ + 10-Formyl-THF-L-glutamate | cytosol | 6.3.2.12, 6.3.2.17 | 375175_._19_._peg_._1128 and 375175_._19_._peg_._1128 | -
methionyl aminopeptidase | H2O + ala-L-glu-L ⇌ L-Glutamate + L-Alanine | cytosol | - | (375175_._19_._peg_._1941 or 375175_._19_._peg_._199) or 375175_._19_._peg_._659 | -
4-Hydroxy-L-glutamate:2-oxoglutarate aminotransferase | 2-Oxoglutarate + 4-Hydroxy-L-glutamate ⇌ L-Glutamate + 4-Hydroxy-2-oxoglutarate | cytosol | 2.6.1.23 | 375175_._19_._peg_._1712 or 375175_._19_._peg_._1837 or 375175_._19_._peg_._864 or 375175_._19_._peg_._877 | -
ATP:L-glutamate 1-phosphotransferase | ATP + L-Glutamate + H+ ⇌ ADP + L-Glutamyl 1-phosphate | cytosol | 2.7.2.13 | 375175_._19_._peg_._1351 | -
GramPositiveBiomass auto biomass | 41.2914 ATP + 0.00793966 NAD + 0.00793966 NADP + 0.00793966 CoA + 0.00793966 FAD + 0.00793966 Pyridoxal phosphate + 0.00793966 S-Adenosyl-L-methionine + 0.261005 L-Glutamate + 0.00793966 Heme + 0.00793966 Mn2+ + 0.409331 Glycine + 0.00793966 Zn2+ + 0.267561 L-Alanine + 0.0424026 GTP + 0.323695 L-Lysine + 0.148326 L-Aspartate + 0.00793966 GSH + 0.00793966 Sulfate + 0.193398 L-Arginine + 0.0261242 CTP + 0.261005 L-Glutamine + 0.216753 L-Serine + 0.00793966 TPP + 0.00793966 Cu2+ + 0.113498 L-Methionine + 0.0282247 UTP + 0.00793966 Ca2+ + 0.0544956 L-Tryptophan + 0.176189 L-Phenylalanine + 41.257 H+ + 0.11104 L-Tyrosine + 0.056954 L-Cysteine + 0.00793966 Tetrahydrofolate + 0.00793966 Cl- + 0.34746 L-Leucine + 0.0159106 dATP + 0.00793966 Putrescine + 0.0819482 L-Histidine + 0.161028 L-Proline + 0.148326 L-Asparagine + 0.00793966 Co2+ + 0.307716 L-Valine + 0.186842 L-Threonine + 0.00793966 Calomide + 0.00793966 10-Formyltetrahydrofolate + 0.00793966 K+ + 0.00793966 Riboflavin + 0.0109654 dGTP + 0.00793966 Mg + 0.00793966 Spermidine + 0.270429 L-Isoleucine + 0.00793966 5-Methyltetrahydrofolate + 0.0109654 dCTP + 0.0159106 TTP + 0.00793966 Siroheme + 0.00180606 Bactoprenyl diphosphate + 0.00793966 Fe2+ + 0.00793966 fe3 + 0.00180606 tcam + 0.00793966 ACP + 0.00793966 2-Demethylmenaquinone 8 + 0.00793966 Menaquinone 8 + 0.00858713 phosphatidylethanolamine dioctadecanoyl + 0.00858713 Phosphatidylglycerol dioctadecanoyl + 0.00793966 Ubiquinone-8 + 0.00180606 Peptidoglycan polymer (n subunits) + 0.00180606 glycerol teichoic acid (n=45), linked, unsubstituted + 0.00180606 glycerol teichoic acid (n=45), linked, D-ala substituted + 0.00180606 glycerol teichoic acid (n=45), linked, glucose substituted + 0.00858713 Diisoheptadecanoylphosphatidylethanolamine + 0.00858713 Dianteisoheptadecanoylphosphatidylethanolamine + 0.00858713 Diisoheptadecanoylphosphatidylglycerol + 0.00858713 Dianteisoheptadecanoylphosphatidylglycerol + 0.00180606 Stearoyllipoteichoic acid (n=24), linked, unsubstituted + 0.00180606 Isoheptadecanoyllipoteichoic acid (n=24), linked, unsubstituted + 0.00180606 Anteisoheptadecanoyllipoteichoic acid (n=24), linked, unsubstituted + 0.00180606 Stearoyllipoteichoic acid (n=24), linked, glucose substituted + 0.00180606 Isoheptadecanoyllipoteichoic acid (n=24), linked, glucose substituted + 0.00180606 Anteisoheptadecanoyllipoteichoic acid (n=24), linked, glucose substituted + 0.00180606 Stearoyllipoteichoic acid (n=24), linked, N-acetyl-D-glucosamine + 0.00180606 Isoheptadecanoyllipoteichoic acid (n=24), linked, N-acetyl-D-glucosamine + 0.00180606 Anteisoheptadecanoyllipoteichoic acid (n=24), linked, N-acetyl-D-glucosamine + 0.00180606 Stearoyllipoteichoic acid (n=24), linked, D-alanine substituted + 0.00180606 Isoheptadecanoyllipoteichoic acid (n=24), linked, D-alanine substituted + 0.00180606 Anteisoheptadecanoyllipoteichoic acid (n=24), linked, D-alanine substituted + 0.00858713 Stearoylcardiolipin (B. subtilis) + 0.00858713 Isoheptadecanoylcardiolipin (B. subtilis) + 0.00858713 Anteisoheptadecanoylcardiolipin (B. subtilis) + Protein biosynthesis + DNA replication + RNA transcription → 45.354 H2O + 41.257 ADP + 41.2491 Phosphate + 0.184898 PPi + 0.00793966 Dimethylbenzimidazole + 0.00793966 Cobinamide + Biomass + 0.00793966 apo-ACP + 0.00722423 Peptidoglycan polymer (n-1 subunits) | cytosol | - | - | -
Peptidoglycan subunit synthesis | Undecaprenyl-diphospho-N-acetylmuramoyl--N-acetylglucosamine-L-ala-D-glu-meso-2-6-diaminopimeloyl-D-ala-D-ala + Peptidoglycan polymer (n-1 subunits) ⇌ Bactoprenyl diphosphate + Peptidoglycan polymer (n subunits) | cytosol | - | 375175_._19_._peg_._517 or 375175_._19_._peg_._564 or 375175_._19_._peg_._860 | -
Teichoic acid (glucose substituted) export | Prenol-45n teichoic acid-glucose substituted + Peptidoglycan polymer (n-1 subunits) → H+ + Undecaprenylphosphate + glycerol teichoic acid (n=45), linked, glucose substituted | cytosol | 3.6.3.40 | - | -
Teichoic acid (unsubstituted) export | Prenol-45n teichoic acid + Peptidoglycan polymer (n-1 subunits) → H+ + Undecaprenylphosphate + glycerol teichoic acid (n=45), linked, unsubstituted | cytosol | 3.6.3.40 | - | -
Teichoic acid (D-alanine substituted) export | Prenol-45n teichoic acid-alanine substituted + Peptidoglycan polymer (n-1 subunits) → H+ + Undecaprenylphosphate + glycerol teichoic acid (n=45), linked, D-ala substituted | cytosol | 3.6.3.40 | - | -
methionyl aminopeptidase | H2O + ala-L-Thr-L ⇌ L-Alanine + L-Threonine | cytosol | - | (375175_._19_._peg_._1941 or 375175_._19_._peg_._199) or 375175_._19_._peg_._659 | -
aminopeptidase | H2O + Ala-Gln ⇌ L-Alanine + L-Glutamine | cytosol | 3.4.13.18 | (375175_._19_._peg_._1941 or 375175_._19_._peg_._199) or 375175_._19_._peg_._659 | -
aminopeptidase | H2O + ala-L-asp-L ⇌ L-Alanine + L-Aspartate | cytosol | 3.4.13.18 | (375175_._19_._peg_._1941 or 375175_._19_._peg_._199) or 375175_._19_._peg_._659 | -
aminopeptidase | H2O + Ala-His ⇌ L-Alanine + L-Histidine | cytosol | 3.4.13.18 | (375175_._19_._peg_._1941 or 375175_._19_._peg_._199) or 375175_._19_._peg_._659 | -
methionyl aminopeptidase | H2O + H+ + met-L-ala-L ⇌ L-Alanine + L-Methionine | cytosol | - | (375175_._19_._peg_._1941 or 375175_._19_._peg_._199) or 375175_._19_._peg_._659 | -
aminopeptidase | H2O + Gly-Met ⇌ Glycine + L-Methionine | cytosol | 3.4.13.18 | (375175_._19_._peg_._1941 or 375175_._19_._peg_._199) or 375175_._19_._peg_._659 | -
Gly-Leu aminopeptidase | H2O + Gly-Leu ⇌ Glycine + L-Leucine | cytosol | 3.4.11.2 | (375175_._19_._peg_._1941 or 375175_._19_._peg_._199) or 375175_._19_._peg_._659 | -
Glycodeoxycholate amidohydrolase | H2O + Glycodeoxycholate ⇌ Glycine + Deoxycholate | cytosol | 3.5.1.24 | 375175_._19_._peg_._1534 or 375175_._19_._peg_._188 or 375175_._19_._peg_._963 | -
methionyl aminopeptidase | H2O + gly-asn-L ⇌ Glycine + L-Asparagine | cytosol | - | (375175_._19_._peg_._1941 or 375175_._19_._peg_._199) or 375175_._19_._peg_._659 | -
Taurodeoxycholate amidohydrolase | H2O + Taurodeoxycholate ⇌ Taurine + Deoxycholate | cytosol | 3.5.1.24 | 375175_._19_._peg_._1534 or 375175_._19_._peg_._188 or 375175_._19_._peg_._963 | -
L-Histidinol:NAD+ oxidoreductase | H2O + 2 NAD + L-Histidinol ⇌ 2 NADH + 3 H+ + L-Histidine | cytosol | 1.1.1.23 | 375175_._19_._peg_._2319 | -
thiazole phosphate synthesis | ATP + L-Tyrosine + L-Cysteine + 1-deoxy-D-xylulose5-phosphate → H2O + CO2 + PPi + AMP + L-Alanine + 2 H+ + 4-Methyl-5--2-phosphoethyl-thiazole + 4-Hydroxy-benzylalcohol | cytosol | - | 375175_._19_._peg_._1086 | -
O-Succinyl-L-homoserine succinate-lyase (adding cysteine) | Succinate + H+ + Cystathionine ⇌ L-Cysteine + O-Succinyl-L-homoserine | cytosol | 2.5.1.48 | 375175_._19_._peg_._42 | -
O-Acylcarnitine acylhydrolase | H2O + O-Acylcarnitine ⇌ Carboxylic acid + H+ + Carnitine | cytosol | 3.1.1.28 | 375175_._19_._peg_._1473 | -
rxn07056 | H2O + Amide ⇌ NH3 + Carboxylic acid | cytosol | 3.5.1.1, 3.5.1.12, 3.5.1.19 | 375175_._19_._peg_._1620 | -
palmitoyl-lipoteichoic acid synthesis (n=24), linked, glucose substituted | 24 UDP-glucose + Palmitoyllipoteichoic acid (n=24), linked, unsubstituted ⇌ 24 UDP + Palmitoyllipoteichoic acid (n=24), linked, glucose substituted | cytosol | 2.4.1.52 | 375175_._19_._peg_._1854 or 375175_._19_._peg_._1855 or 375175_._19_._peg_._209 or 375175_._19_._peg_._210 | -
citrate hydroxymutase | Citrate ⇌ Isocitrate | cytosol | 4.2.1.3 | 375175_._19_._peg_._827 | -
[Acyl-carrier-protein] acetyltransferase | CoA + Myristoyl-ACP ⇌ Myristoyl-CoA + ACP | cytosol | - | 375175_._19_._peg_._2502 | -
stearyl-ACP:[acyl-carrier-protein] transferase | CoA + H+ + Octodecanoyl-ACP ⇌ strcoa + ACP | cytosol | 2.3.1.3 | 375175_._19_._peg_._2502 | -
13-methyl-tetra-decanoyl-ACP:[acyl-carrier-protein] transferase | CoA + 2 H+ + 13-methyl-tetra-decanoyl-ACP ⇌ fa3coa + ACP | cytosol | 2.3.1.0 | 375175_._19_._peg_._2502 | -
2-methylbutanoyl-CoA:[acyl-carrier-protein] transferase | 2-Methylbutyryl-CoA + ACP ⇌ CoA + H+ + 2-methylbutyryl-ACP | cytosol | 2.3.1.0 | 375175_._19_._peg_._2502 | -
4-methyl-3-oxo-hexanoyl-ACP:malonyl-[acyl-carrier-protein] C-acyltransferase (decarboxylating) | Malonyl-acyl-carrierprotein- + 2-methylbutyryl-ACP → CO2 + ACP + 4-methyl-3-oxo-hexanoyl-ACP | cytosol | 2.3.1.0 | (375175_._19_._peg_._2500 or 375175_._19_._peg_._320) and 375175_._19_._peg_._2504 | -
2-methylpropionyl-CoA:[acyl-carrier-protein] transferase | Isobutyryl-CoA + ACP ⇌ CoA + H+ + isobutyryl-ACP | cytosol | 2.3.1.0 | 375175_._19_._peg_._2502 | -
2-methylpropionyl-ACP:malonyl-[acyl-carrier-protein] C-acyltransferase (decarboxylating) | Malonyl-acyl-carrierprotein- + isobutyryl-ACP → CO2 + ACP + 4-methyl-3-oxo-pentanoyl-ACP | cytosol | 2.3.1.0 | (375175_._19_._peg_._2500 or 375175_._19_._peg_._320) and 375175_._19_._peg_._2504 | -
14-methyl-hexa-decanoyl-ACP:[acyl-carrier-protein] transferase | CoA + 2 H+ + 14-methyl-hexa-decanoyl-ACP ⇌ fa12coa + ACP | cytosol | 2.3.1.0 | 375175_._19_._peg_._2502 | -
anteisoheptadecanoyl-1-acylglycerol-3-phosphate O-acyltransferase | fa12coa + 1-anteisoheptadecanoyl-sn-glycerol 3-phosphate → CoA + H+ + 1,2-dianteisoheptadecanoyl-sn-glycerol 3-phosphate | cytosol | 2.3.1.51 | - | -
anteisoheptadecanoyl-phosphatidate cytidylyltransferase | CTP + 1,2-dianteisoheptadecanoyl-sn-glycerol 3-phosphate ⇌ PPi + H+ + CDP-1,2-dianteisoheptadecanoylglycerol | cytosol | 2.7.7.41 | 375175_._19_._peg_._1008 | -
anteisoheptadecanoyl-CDPdiacylglycerol:sn-glycerol-3-phosphate 3-phosphatidyltransferase | Glycerol-3-phosphate + CDP-1,2-dianteisoheptadecanoylglycerol ⇌ CMP + Dianteisoheptadecanoylphosphatidylglycerophosphate | cytosol | 2.7.8.5 | 375175_._19_._peg_._1398 | -
anteisoheptadecanoyl-Phosphatidylglycerophosphate phosphohydrolase | H2O + Dianteisoheptadecanoylphosphatidylglycerophosphate → Phosphate + H+ + Dianteisoheptadecanoylphosphatidylglycerol | cytosol | 3.1.3.27 | - | -
anteisoheptadecanoyl-cardiolipin synthase | 2 Dianteisoheptadecanoylphosphatidylglycerol → Glycerol + Anteisoheptadecanoylcardiolipin (B. subtilis) | cytosol | - | - | -
Glycerophosphodiester phosphodiesterase (Glycerophosphoglycerol) | H2O + Glycerophosphoglycerol ⇌ H+ + Glycerol-3-phosphate + Glycerol | cytosol | 3.1.4.46 | 375175_._19_._peg_._636 | -
isopentadecanoyl-CDPdiacylglycerol:sn-glycerol-3-phosphate 3-phosphatidyltransferase | Glycerol-3-phosphate + CDP-1,2-diisopentadecanoylglycerol ⇌ CMP + Diisopentadecanoylphosphatidylglycerophosphate | cytosol | 2.7.8.5 | 375175_._19_._peg_._1398 | -
anteisopentadecanoyl-CDPdiacylglycerol:sn-glycerol-3-phosphate 3-phosphatidyltransferase | Glycerol-3-phosphate + CDP-1,2-dianteisopentadecanoylglycerol ⇌ CMP + Dianteisopentadecanoylphosphatidylglycerophosphate | cytosol | 2.7.8.5 | 375175_._19_._peg_._1398 | -
Phosphatidylglycerol synthase (n-C16:0) | Glycerol-3-phosphate + CDP-1,2-dihexadecanoylglycerol ⇌ CMP + Phosphatidylglycerophosphate dihexadecanoyl | cytosol | 2.7.8.5 | 375175_._19_._peg_._1398 | -
Phosphatidylglycerol synthase (n-C18:1) | Glycerol-3-phosphate + CDP-1,2-dioctadec-11-enoylglycerol ⇌ CMP + Phosphatidylglycerophosphate dioctadec-11-enoyl | cytosol | 2.7.8.5 | 375175_._19_._peg_._1398 | -
isohexadecanoyl-CDPdiacylglycerol:sn-glycerol-3-phosphate 3-phosphatidyltransferase | Glycerol-3-phosphate + CDP-1,2-diisohexadecanoylglycerol ⇌ CMP + Diisohexadecanoylphosphatidylglycerophosphate | cytosol | 2.7.8.5 | 375175_._19_._peg_._1398 | -
Phosphatidylglycerol synthase (n-C18:0) | Glycerol-3-phosphate + CDP-1,2-dioctadecanoylglycerol ⇌ CMP + Phosphatidylglycerophosphate dioctadecanoyl | cytosol | 2.7.8.5 | 375175_._19_._peg_._1398 | -
Phosphatidylglycerol synthase (n-C14:1) | Glycerol-3-phosphate + CDP-1,2-ditetradec-7-enoylglycerol ⇌ CMP + Phosphatidylglycerophosphate ditetradec-7-enoyl | cytosol | 2.7.8.5 | 375175_._19_._peg_._1398 | -
Phosphatidylglycerol synthase (n-C14:0) | Glycerol-3-phosphate + CDP-1,2-ditetradecanoylglycerol ⇌ CMP + Phosphatidylglycerophosphate ditetradecanoyl | cytosol | 2.7.8.5 | 375175_._19_._peg_._1398 | -
isoheptadecanoyl-CDPdiacylglycerol:sn-glycerol-3-phosphate 3-phosphatidyltransferase | Glycerol-3-phosphate + CDP-1,2-diisoheptadecanoylglycerol ⇌ CMP + Diisoheptadecanoylphosphatidylglycerophosphate | cytosol | 2.7.8.5 | 375175_._19_._peg_._1398 | -
isoheptadecanoyl-Phosphatidylglycerophosphate phosphohydrolase | H2O + Diisoheptadecanoylphosphatidylglycerophosphate → Phosphate + H+ + Diisoheptadecanoylphosphatidylglycerol | cytosol | 3.1.3.27 | - | -
isoheptadecanoyl-cardiolipin synthase | 2 Diisoheptadecanoylphosphatidylglycerol → Glycerol + Isoheptadecanoylcardiolipin (B. subtilis) | cytosol | - | - | -
isotetradecanoyl-CDPdiacylglycerol:sn-glycerol-3-phosphate 3-phosphatidyltransferase | Glycerol-3-phosphate + CDP-1,2-diisotetradecanoylglycerol ⇌ CMP + Diisotetradecanoylphosphatidylglycerophosphate | cytosol | 2.7.8.5 | 375175_._19_._peg_._1398 | -
Phosphatidylglycerol synthase (n-C12:0) | Glycerol-3-phosphate + CDP-1,2-didodecanoylglycerol ⇌ CMP + Phosphatidylglycerophosphate didodecanoyl | cytosol | 2.7.8.5 | 375175_._19_._peg_._1398 | -
Phosphatidylglycerol synthase (n-C16:1) | Glycerol-3-phosphate + CDP-1,2-dihexadec-9-enoylglycerol ⇌ CMP + Phosphatidylglycerophosphate dihexadec-9-enoyl | cytosol | 2.7.8.5 | 375175_._19_._peg_._1398 | -
anteisoheptadecanoyl-glycerol-3-phosphate O-acyltransferase | Glycerol-3-phosphate + fa12coa → CoA + 1-anteisoheptadecanoyl-sn-glycerol 3-phosphate | cytosol | 2.3.1.15 | - | -
Lysophospholipase L2 (2-acylglycerophosphotidate, n-C18:0) | 2 H+ + Glycerol-3-phosphate + ocdca → H2O + 2-octadecanoyl-sn-glycerol 3-phosphate | cytosol | 3.1.1.5 | - | -
Phospholipase A1 (phosphatidate, n-C18:0) (periplasm) | H+ + ocdca + 2-octadecanoyl-sn-glycerol 3-phosphate → H2O + 1,2-dioctadecanoyl-sn-glycerol 3-phosphate | cytosol | 3.1.1.32 | - | -
CDP-diacylglycerol synthetase (n-C18:0) | CTP + 1,2-dioctadecanoyl-sn-glycerol 3-phosphate ⇌ PPi + H+ + CDP-1,2-dioctadecanoylglycerol | cytosol | 2.7.7.41 | 375175_._19_._peg_._1008 | -
diacylglycerol kinase (n-C18:0) | ADP + 1,2-dioctadecanoyl-sn-glycerol 3-phosphate → ATP + 1,2-Diacyl-sn-glycerol dioctadecanoyl | cytosol | 2.7.1.107 | - | -
stearoyl-UDP-glucosyltransferase (monoglucosyl) | UDP-glucose + 1,2-Diacyl-sn-glycerol dioctadecanoyl → UDP + Monoglucosyl-1,2 distearoylglycerol | cytosol | - | - | -
stearoyl-UDP-glucosyltransferase (diglucosyl) | UDP-glucose + Monoglucosyl-1,2 distearoylglycerol → UDP + Diglucosyl-1,2 distearoylglycerol | cytosol | - | - | -
stearoyl-lipoteichoic acid synthesis (n=24), linked, unsubstituted | 24 CDPglycerol + Diglucosyl-1,2 distearoylglycerol → 24 CMP + 24 H+ + Stearoyllipoteichoic acid (n=24), linked, unsubstituted | cytosol | 2.7.8.12 | - | -
stearoyl-lipoteichoic acid synthesis (n=24), linked, glucose substituted | 24 UDP-glucose + Stearoyllipoteichoic acid (n=24), linked, unsubstituted ⇌ 24 UDP + Stearoyllipoteichoic acid (n=24), linked, glucose substituted | cytosol | 2.4.1.52 | 375175_._19_._peg_._1854 or 375175_._19_._peg_._1855 or 375175_._19_._peg_._209 or 375175_._19_._peg_._210 | -
stearoyl-lipoteichoic acid synthesis (n=24), unlinked, D-alanine substituted | 24 ATP + 24 D-Alanine + Stearoyllipoteichoic acid (n=24), linked, unsubstituted → 24 PPi + 24 AMP + 48 H+ + Stearoyllipoteichoic acid (n=24), linked, D-alanine substituted | cytosol | - | 375175_._19_._peg_._58 | -
stearoyl-lipoteichoic acid synthesis (n=24), linked, N-acetylglucosamine substituted | 24 UDP-N-acetylglucosamine + Stearoyllipoteichoic acid (n=24), linked, unsubstituted → 24 UDP + Stearoyllipoteichoic acid (n=24), linked, N-acetyl-D-glucosamine | cytosol | 2.7.8.- | - | -
isoheptadecanoyl-glycerol-3-phosphate O-acyltransferase | Glycerol-3-phosphate + fa11coa → CoA + 1-isoheptadecanoyl-sn-glycerol 3-phosphate | cytosol | 2.3.1.15 | - | -
isoheptadecanoyl-1-acylglycerol-3-phosphate O-acyltransferase | fa11coa + 1-isoheptadecanoyl-sn-glycerol 3-phosphate → CoA + H+ + 1,2-diisoheptadecanoyl-sn-glycerol 3-phosphate | cytosol | 2.3.1.51 | - | -
isoheptadecanoyl-phosphatidate cytidylyltransferase | CTP + 1,2-diisoheptadecanoyl-sn-glycerol 3-phosphate ⇌ PPi + H+ + CDP-1,2-diisoheptadecanoylglycerol | cytosol | 2.7.7.41 | 375175_._19_._peg_._1008 | -
isoheptadecanoyl-CDPdiacylglycerol-serine O-phosphatidyltransferase | L-Serine + CDP-1,2-diisoheptadecanoylglycerol → CMP + 2 H+ + Diisoheptadecanoylphosphatidylserine | cytosol | 2.7.8.8 | - | -
isoheptadecanoyl-phosphatidylserine decarboxylase | 2 H+ + Diisoheptadecanoylphosphatidylserine → CO2 + Diisoheptadecanoylphosphatidylethanolamine | cytosol | 4.1.1.65 | - | -
isoheptadecanoyl-Diacylglycerol kinase | ADP + 1,2-diisoheptadecanoyl-sn-glycerol 3-phosphate → ATP + 1,2-Diisoheptadecanoyl-sn-glycerol | cytosol | 2.7.1.107 | - | -
isoheptadecanoyl-UDP-glucosyltransferase (monoglucosyl) | UDP-glucose + 1,2-Diisoheptadecanoyl-sn-glycerol → UDP + Monoglucosyl-1,2 diisoheptadecanoylglycerol | cytosol | - | - | -
isoheptadecanoyl-UDP-glucosyltransferase (diglucosyl) | UDP-glucose + Monoglucosyl-1,2 diisoheptadecanoylglycerol → UDP + Diglucosyl-1,2 diisoheptadecanoylglycerol | cytosol | - | - | -
isoheptadecanoyl-lipoteichoic acid synthesis (n=24), linked, unsubstituted | 24 CDPglycerol + Diglucosyl-1,2 diisoheptadecanoylglycerol → 24 CMP + 24 H+ + Isoheptadecanoyllipoteichoic acid (n=24), linked, unsubstituted | cytosol | 2.7.8.12 | - | -
isoheptadecanoyl-lipoteichoic acid synthesis (n=24), linked, glucose substituted | 24 UDP-glucose + Isoheptadecanoyllipoteichoic acid (n=24), linked, unsubstituted ⇌ 24 UDP + Isoheptadecanoyllipoteichoic acid (n=24), linked, glucose substituted | cytosol | 2.4.1.52 | 375175_._19_._peg_._1854 or 375175_._19_._peg_._1855 or 375175_._19_._peg_._209 or 375175_._19_._peg_._210 | -
isoheptadecanoyl-lipoteichoic acid synthesis (n=24), unlinked, D-alanine substituted | 24 ATP + 24 D-Alanine + Isoheptadecanoyllipoteichoic acid (n=24), linked, unsubstituted → 24 PPi + 24 AMP + 48 H+ + Isoheptadecanoyllipoteichoic acid (n=24), linked, D-alanine substituted | cytosol | - | 375175_._19_._peg_._58 | -
isoheptadecanoyl-lipoteichoic acid synthesis (n=24), linked, N-acetylglucosamine substituted | 24 UDP-N-acetylglucosamine + Isoheptadecanoyllipoteichoic acid (n=24), linked, unsubstituted → 24 UDP + Isoheptadecanoyllipoteichoic acid (n=24), linked, N-acetyl-D-glucosamine | cytosol | 2.7.8.- | - | -
anteisoheptadecanoyl-CDPdiacylglycerol-serine O-phosphatidyltransferase | L-Serine + CDP-1,2-dianteisoheptadecanoylglycerol → CMP + 2 H+ + Dianteisoheptadecanoylphosphatidylserine | cytosol | 2.7.8.8 | - | -
anteisoheptadecanoyl-phosphatidylserine decarboxylase | 2 H+ + Dianteisoheptadecanoylphosphatidylserine → CO2 + Dianteisoheptadecanoylphosphatidylethanolamine | cytosol | 4.1.1.65 | - | -
anteisoheptadecanoyl-Diacylglycerol kinase | ADP + 1,2-dianteisoheptadecanoyl-sn-glycerol 3-phosphate → ATP + 1,2-Dianteisoheptadecanoyl-sn-glycerol | cytosol | 2.7.1.107 | - | -
anteisoheptadecanoyl-UDP-glucosyltransferase (monoglucosyl) | UDP-glucose + 1,2-Dianteisoheptadecanoyl-sn-glycerol → UDP + Monoglucosyl-1,2 dianteisoheptadecanoylglycerol | cytosol | - | - | -
anteisoheptadecanoyl-UDP-glucosyltransferase (diglucosyl) | UDP-glucose + Monoglucosyl-1,2 dianteisoheptadecanoylglycerol → UDP + Diglucosyl-1,2 dianteisoheptadecanoylglycerol | cytosol | - | - | -
anteisoheptadecanoyl-lipoteichoic acid synthesis (n=24), linked, unsubstituted | 24 CDPglycerol + Diglucosyl-1,2 dianteisoheptadecanoylglycerol → 24 CMP + 24 H+ + Anteisoheptadecanoyllipoteichoic acid (n=24), linked, unsubstituted | cytosol | 2.7.8.12 | - | -
anteisoheptadecanoyl-lipoteichoic acid synthesis (n=24), linked, glucose substituted | 24 UDP-glucose + Anteisoheptadecanoyllipoteichoic acid (n=24), linked, unsubstituted ⇌ 24 UDP + Anteisoheptadecanoyllipoteichoic acid (n=24), linked, glucose substituted | cytosol | 2.4.1.52 | 375175_._19_._peg_._1854 or 375175_._19_._peg_._1855 or 375175_._19_._peg_._209 or 375175_._19_._peg_._210 | -
anteisoheptadecanoyl-lipoteichoic acid synthesis (n=24), unlinked, D-alanine substituted | 24 ATP + 24 D-Alanine + Anteisoheptadecanoyllipoteichoic acid (n=24), linked, unsubstituted → 24 PPi + 24 AMP + 48 H+ + Anteisoheptadecanoyllipoteichoic acid (n=24), linked, D-alanine substituted | cytosol | - | 375175_._19_._peg_._58 | -
anteisoheptadecanoyl-lipoteichoic acid synthesis (n=24), linked, N-acetylglucosamine substituted | 24 UDP-N-acetylglucosamine + Anteisoheptadecanoyllipoteichoic acid (n=24), linked, unsubstituted → 24 UDP + Anteisoheptadecanoyllipoteichoic acid (n=24), linked, N-acetyl-D-glucosamine | cytosol | 2.7.8.- | - | -
12-methyl-tetra-decanoyl-ACP:[acyl-carrier-protein] transferase | CoA + 2 H+ + 12-methyl-tetra-decanoyl-ACP ⇌ fa4coa + ACP | cytosol | 2.3.1.0 | 375175_._19_._peg_._2502 | -
12-methyl-tridecanoyl-ACP:[acyl-carrier-protein] transferase | CoA + 2 H+ + 12-methyl-tridecanoyl-ACP ⇌ fa1coa + ACP | cytosol | 2.3.1.0 | 375175_._19_._peg_._2502 | -
15-methyl-hexa-decanoyl-ACP:[acyl-carrier-protein] transferase | CoA + 2 H+ + 15-methyl-hexa-decanoyl-ACP ⇌ fa11coa + ACP | cytosol | 2.3.1.0 | 375175_._19_._peg_._2502 | -
14-methyl-pentadecanoyl-ACP:[acyl-carrier-protein] transferase | CoA + 2 H+ + 14-methyl-pentadecanoyl-ACP ⇌ fa6coa + ACP | cytosol | 2.3.1.0 | 375175_._19_._peg_._2502 | -
3-methylbutanoyl-CoA:[acyl-carrier-protein] transferase | Isovaleryl-CoA + ACP ⇌ CoA + H+ + isovaleryl-ACP | cytosol | 2.3.1.0 | 375175_._19_._peg_._2502 | -
3-methylbutanoyl-ACP:malonyl-[acyl-carrier-protein] C-acyltransferase (decarboxylating) | Malonyl-acyl-carrierprotein- + isovaleryl-ACP → CO2 + ACP + 5-methyl-3-oxo-hexanoyl-ACP | cytosol | 2.3.1.0 | (375175_._19_._peg_._2500 or 375175_._19_._peg_._320) and 375175_._19_._peg_._2504 | -
5-methyl-3-oxo-hexanoyl-ACP:NADP+ oxidoreductase | NADPH + H+ + 5-methyl-3-oxo-hexanoyl-ACP → NADP + 5-methyl-3-hydroxy-hexanoyl-ACP | cytosol | 1.1.1.0 | - | -
5-methyl-3-hydroxy-hexanoyl-ACP hydro-lyase | 5-methyl-3-hydroxy-hexanoyl-ACP → H2O + 5-methyl-trans-hex-2-enoyl-ACP | cytosol | 4.2.1.0 | - | -
5-methyl-trans-hex-2-enoyl-ACP:NAD+ oxidoreductase (A-specific) | NADH + H+ + 5-methyl-trans-hex-2-enoyl-ACP → NAD + 5-methyl-hexanoyl-ACP | cytosol | 1.3.1.0 | 375175_._19_._peg_._2511 | -
5-methyl-hexanoyl-ACP:malonyl-[acyl-carrier-protein] C-acyltransferase (decarboxylating) | Malonyl-acyl-carrierprotein- + 5-methyl-hexanoyl-ACP → CO2 + ACP + 7-methyl-3-oxo-octanoyl-ACP | cytosol | 2.3.1.0 | (375175_._19_._peg_._2500 or 375175_._19_._peg_._320) and 375175_._19_._peg_._2504 | -
7-methyl-3-oxo-octanoyl-ACP:NADP+ oxidoreductase | NADPH + H+ + 7-methyl-3-oxo-octanoyl-ACP → NADP + 7-methyl-3-hydroxy-octanoyl-ACP | cytosol | 1.1.1.0 | - | -
7-methyl-3-hydroxy-octanoyl-ACP hydro-lyase | 7-methyl-3-hydroxy-octanoyl-ACP → H2O + 7-methyl-trans-oct-2-enoyl-ACP | cytosol | 4.2.1.0 | - | -
7-methyl-trans-oct-2-enoyl-ACP:NAD+ oxidoreductase (A-specific) | NADH + H+ + 7-methyl-trans-oct-2-enoyl-ACP → NAD + 7-methyl-octanoyl-ACP | cytosol | 1.3.1.0 | 375175_._19_._peg_._2511 | -
7-methyl-octanoyl-ACP:malonyl-[acyl-carrier-protein] C-acyltransferase (decarboxylating) | Malonyl-acyl-carrierprotein- + 7-methyl-octanoyl-ACP → CO2 + ACP + 9-methyl-3-oxo-decanoyl-ACP | cytosol | 2.3.1.0 | (375175_._19_._peg_._2500 or 375175_._19_._peg_._320) and 375175_._19_._peg_._2504 | -
9-methyl-3-oxo-decanoyl-ACP:NADP+ oxidoreductase | NADPH + H+ + 9-methyl-3-oxo-decanoyl-ACP → NADP + 9-methyl-3-hydroxy-decanoyl-ACP | cytosol | 1.1.1.0 | - | -
9-methyl-3-hydroxy-decanoyl-ACP hydro-lyase | 9-methyl-3-hydroxy-decanoyl-ACP → H2O + 9-methyl-trans-dec-2-enoyl-ACP | cytosol | 4.2.1.0 | - | -
9-methyl-trans-dec-2-enoyl-ACP:NAD+ oxidoreductase (A-specific) | NADH + H+ + 9-methyl-trans-dec-2-enoyl-ACP → NAD + 9-methyl-decanoyl-ACP | cytosol | 1.3.1.0 | 375175_._19_._peg_._2511 | -
9-methyl-decanoyl-ACP:malonyl-[acyl-carrier-protein] C-acyltransferase (decarboxylating) | Malonyl-acyl-carrierprotein- + 9-methyl-decanoyl-ACP → CO2 + ACP + 11-methyl-3-oxo-dodecanoyl-ACP | cytosol | 2.3.1.0 | (375175_._19_._peg_._2500 or 375175_._19_._peg_._320) and 375175_._19_._peg_._2504 | -
11-methyl-3-oxo-dodecanoyl-ACP:NADP+ oxidoreductase | NADPH + H+ + 11-methyl-3-oxo-dodecanoyl-ACP → NADP + 11-methyl-3-hydroxy-dodecanoyl-ACP | cytosol | 1.1.1.0 | - | -
11-methyl-3-hydroxy-dodecanoyl-ACP hydro-lyase | 11-methyl-3-hydroxy-dodecanoyl-ACP → H2O + 11-methyl-trans-dodec-2-enoyl-ACP | cytosol | 4.2.1.0 | - | -
11-methyl-trans-dodec-2-enoyl-ACP:NAD+ oxidoreductase (A-specific) | NADH + H+ + 11-methyl-trans-dodec-2-enoyl-ACP → NAD + 11-methyl-dodecanoyl-ACP | cytosol | 1.3.1.0 | 375175_._19_._peg_._2511 | -
11-methyl-dodecanoyl-ACP:malonyl-[acyl-carrier-protein] C-acyltransferase (decarboxylating) | Malonyl-acyl-carrierprotein- + 11-methyl-dodecanoyl-ACP → CO2 + ACP + 13-methyl-3-oxo-tetra-decanoyl-ACP | cytosol | 2.3.1.0 | (375175_._19_._peg_._2500 or 375175_._19_._peg_._320) and 375175_._19_._peg_._2504 | -
13-methyl-3-oxo-tetra-decanoyl-ACP:NADP+ oxidoreductase | NADPH + H+ + 13-methyl-3-oxo-tetra-decanoyl-ACP → NADP + 13-methyl-3-hydroxy-tetra-decanoyl-ACP | cytosol | 1.1.1.0 | - | -
13-methyl-3-hydroxy-tetra-decanoyl-ACP hydro-lyase | 13-methyl-3-hydroxy-tetra-decanoyl-ACP → H2O + 13-methyl-trans-tetra-dec-2-enoyl-ACP | cytosol | 4.2.1.0 | - | -
13-methyl-trans-tetra-dec-2-enoyl-ACP:NAD+ oxidoreductase (A-specific) | NADH + H+ + 13-methyl-trans-tetra-dec-2-enoyl-ACP → NAD + 13-methyl-tetra-decanoyl-ACP | cytosol | 1.3.1.0 | 375175_._19_._peg_._2511 | -
13-methyl-tetra-decanoyl-ACP:malonyl-[acyl-carrier-protein] C-acyltransferase (decarboxylating) | Malonyl-acyl-carrierprotein- + 13-methyl-tetra-decanoyl-ACP → CO2 + ACP + 15-methyl-3-oxo-hexa-decanoyl-ACP | cytosol | 2.3.1.0 | (375175_._19_._peg_._2500 or 375175_._19_._peg_._320) and 375175_._19_._peg_._2504 | -
15-methyl-3-oxo-hexa-decanoyl-ACP:NADP+ oxidoreductase | NADPH + H+ + 15-methyl-3-oxo-hexa-decanoyl-ACP → NADP + 15-methyl-3-hydroxy-hexa-decanoyl-ACP | cytosol | 1.1.1.0 | - | -
15-methyl-3-hydroxy-hexa-decanoyl-ACP hydro-lyase | 15-methyl-3-hydroxy-hexa-decanoyl-ACP → H2O + 15-methyl-trans-hexa-dec-2-enoyl-ACP | cytosol | 4.2.1.0 | - | -
15-methyl-trans-hexa-dec-2-enoyl-ACP:NAD+ oxidoreductase (A-specific) | NADH + H+ + 15-methyl-trans-hexa-dec-2-enoyl-ACP → NAD + 15-methyl-hexa-decanoyl-ACP | cytosol | 1.3.1.0 | 375175_._19_._peg_._2511 | -
4-methyl-3-oxo-hexanoyl-ACP:NADP+ oxidoreductase | NADPH + H+ + 4-methyl-3-oxo-hexanoyl-ACP → NADP + 4-methyl-3-hydroxy-hexanoyl-ACP | cytosol | 1.1.1.0 | - | -
4-methyl-3-hydroxy-hexanoyl-ACP hydro-lyase | 4-methyl-3-hydroxy-hexanoyl-ACP → H2O + 4-methyl-trans-hex-2-enoyl-ACP | cytosol | 4.2.1.0 | - | -
4-methyl-trans-hex-2-enoyl-ACP:NAD+ oxidoreductase (A-specific) | NADH + H+ + 4-methyl-trans-hex-2-enoyl-ACP → NAD + 4-methyl-hexanoyl-ACP | cytosol | 1.3.1.0 | 375175_._19_._peg_._2511 | -
4-methyl-hexanoyl-ACP:malonyl-[acyl-carrier-protein] C-acyltransferase (decarboxylating) | Malonyl-acyl-carrierprotein- + 4-methyl-hexanoyl-ACP → CO2 + ACP + 6-methyl-3-oxo-octanoyl-ACP | cytosol | 2.3.1.0 | (375175_._19_._peg_._2500 or 375175_._19_._peg_._320) and 375175_._19_._peg_._2504 | -
6-methyl-3-oxo-octanoyl-ACP:NADP+ oxidoreductase | NADPH + H+ + 6-methyl-3-oxo-octanoyl-ACP → NADP + 6-methyl-3-hydroxy-octanoyl-ACP | cytosol | 1.1.1.0 | - | -